Path2Models BMID000000140636: D-Glutamine and D-glutamate metabolism
Organism: Bacteroides vulgatus (strain ATCC 8482 / DSM 1447 / NCTC 11154)
7 reactions and 29 genes.
The model assigns no subsystems; reactions are grouped by the KEGG pathway of their KEGG reaction, so a group may be only a fragment of its pathway. Arrows are two-way because the pipeline did not curate directions.

1. L-Glutamine amidohydrolase, EC 1.4.1.13, 1.4.7.1, 3.5.1.2, 3.5.1.38, 4.3.3.6, 6.3.5.4, 6.3.5.5
   H2O + L-glutamine zwitterion <=> NH4(+) + L-glutamate  (intracellular)
   Genes: BVU_RS07155 or glsA or BVU_RS17720 or BVU_RS17970 or BVU_RS20050 or MetaCyc_GH96_409_MONOMER or MetaCyc_GH96_1411_MONOMER or MetaCyc_GH96_3630_MONOMER or MetaCyc_GH96_3997_MONOMER or MetaCyc_GH96_3998_MONOMER or MetaCyc_GH96_3999_MONOMER or MetaCyc_GH96_3886_MONOMER or MetaCyc_GH96_3988_MONOMER or MetaCyc_GH96_4031_MONOMER

2. L-Glutamate:NADP+ oxidoreductase (deaminating), EC 1.4.1.13, 1.4.1.2, 1.4.1.3, 1.4.1.4
   H2O + NADP(+) + L-glutamate <=> H(+) + NH4(+) + 2-oxoglutarate + NADPH  (intracellular)
   Genes: BVU_RS01250 or gdhA or BVU_RS00730 or BVU_RS18250 or BVU_RS19385 or gltB or BVU_RS20085 or MetaCyc_GH96_3630_MONOMER or MetaCyc_GH96_3997_MONOMER or MetaCyc_GH96_3998_MONOMER or MetaCyc_GH96_246_MONOMER or MetaCyc_GH96_251_MONOMER

3. L-glutamate:NAD+ oxidoreductase (deaminating), EC 1.4.1.2, 1.4.1.3, 1.4.1.4
   H2O + NAD(+) + L-glutamate <=> H(+) + NADH(2-) + NH4(+) + 2-oxoglutarate  (intracellular)
   Genes: BVU_RS01250 or gdhA or BVU_RS00730 or BVU_RS18250 or BVU_RS19385 or gltB or BVU_RS20085

4. D-Glutamine amidohydrolase, EC 3.5.1.2, 3.5.1.35, 3.5.1.38
   NH4(+) + D-glutamate <=> D-glutamine + H2O  (intracellular)
   Genes: BVU_RS07155 or glsA

5. glutamate racemase, EC 5.1.1.3
   L-glutamate <=> D-glutamate  (intracellular)
   Genes: murI or MetaCyc_GH96_869_MONOMER

6. UDP-N-acetylmuramoyl-L-alanine:D-glutamate ligase(ADP-forming), EC 6.3.2.9
   H(+) + ADP + phosphate + UDP-N-acetylmuramoyl-L-alanyl-D-glutamate(4-) <=> UDP-N-acetylmuramoyl-L-alaninate(3-) + ATP + D-glutamate  (intracellular)
   Genes: murD or MetaCyc_GH96_1396_MONOMER

7. UDP-N-acetylmuramate:L-alanine ligase (ADP-forming), EC 6.3.2.8
   H(+) + UDP-N-acetylmuramoyl-L-alaninate(3-) + ADP + phosphate <=> ATP + L-alanine zwitterion + UDP-N-acetyl-alpha-D-muramate  (intracellular)
   Genes: murC or MetaCyc_GH96_1393_MONOMER